AGORA2 Escherichia coli KTE7: Arginine and proline metabolism
Organism: Escherichia coli KTE7
46 reactions and 73 genes.

reaction | equation | compartment | EC | gene rule | PMID
1-Pyrroline-4-hydroxy-2-carboxylate aminohydrolase (decyclizing) | 1-Pyrroline-4-hydroxy-2-carboxylate + H2O + H+ <-> 2,5-Dioxopentanoate + Ammonium | cytosol | 3.5.4.22 | WAW_RS20185 | -
5-deoxyadenosine nuclosidase | 5-Deoxyadenosine + H2O -> 5-deoxyribose + Adenine | cytosol | - | - | -
Trans-aconitate methyltransferase | trans-Aconitate + S-Adenosyl-L-methionine -> E-3-carboxy-2-pentenedioate 6-methyl ester + S-Adenosyl-L-homocysteine | cytosol | 2.1.1.144 | WP_001286588.1 or WAW_RS13710 | -
S-Adenosyl-L-methionine:[myelin-basic-protein]-arginine N-omega methyltransferase | S-Adenosyl-L-methionine + [Myeline basic protein] L-arginine <-> S-Adenosyl-L-homocysteine + H+ + [Myeline basic protein] N(omega)-methyl-L-arginine | cytosol | - | WP_000096024.1 | -
acetylornithine transaminase | N(2)-acetyl-L-ornithine + 2-Oxoglutarate <-> 2-acetamido-5-oxopentanoate + L-glutamate | cytosol | 2.6.1.11 | 1169317.3.5229_7.peg | -
glutamate 5-kinase | ATP + L-glutamate -> ADP + L-Glutamate 5-phosphate | cytosol | 2.7.2.11 | 1169317.3.884.peg | -
Glutamate-5-semialdehyde dehydrogenase, reversible | L-Glutamate 5-phosphate + H+ + NADPH <-> L-Glutamate 5-semialdehyde + NADP+ + phosphate | cytosol | 1.2.1.41 | WAW_RS20785 | -
ornithine transacetylase | N(2)-acetyl-L-ornithine + L-glutamate <-> N-acetyl-L-glutamate(2-) + Ornithine | cytosol | 2.3.1.35 | 1169317.3.5228_17.peg | -
acetylglutamate kinase | N-acetyl-L-glutamate(2-) + ATP -> N-acetyl-L-gamma-glutamyl phosphate(3-) + ADP | cytosol | 2.7.2.8 | (WAW_RS00335 or WP_001295507.1) or (WAW_RS00335 or WP_001295507.1) | -
L-Arginine:glycine amidinotransferase | 4-Aminobutanoate + L-arginine <-> 4-Guanidinobutanoate + Ornithine | cytosol | - | WAW_RS18130 or WAW_RS22040 or WAW_RS08520 or WAW_RS00395 | -
4-Guanidinobutanoate amidinohydrolase | 4-Guanidinobutanoate + H2O <-> 4-Aminobutanoate + Urea | cytosol | - | WAW_RS20465 or WP_000069181.1 | -
Adenosylmethionine Decarboxylase | S-Adenosyl-L-methionine + H+ -> S-Adenosylmethioninamine + CO2 | cytosol | 4.1.1.50 | WAW_RS21485 | -
allophanate hydrolase | Allophanate + H2O + 3 H+ -> 2 CO2 + 2 Ammonium | cytosol | 3.5.1.54 | WAW_RS18660 and WAW_RS18655 | -
amidase | 4-Guanidinobutanamide + H2O -> 4-Guanidinobutanoate + Ammonium | cytosol | 3.5.1.4 | WAW_RS20895 | -
amidase | H2O + 2-Phenylacetamide -> Ammonium + phenylacetate | cytosol | 3.5.1.4 | WAW_RS20895 | -
amidase | Acetamide + H2O -> Acetate + Ammonium | cytosol | 3.5.1.4 | WAW_RS20895 | -
amidase | Acrylamide + H2O -> acrylate + Ammonium | cytosol | 3.5.1.4 | WAW_RS20895 | -
arginine decarboxylase | L-arginine + H+ -> agmatinium(2+) + CO2 | cytosol | 4.1.1.19 | WAW_RS24150 or WAW_RS05825 or (WP_000978670.1 or WAW_RS23785 or WP_001295380.1) | -
agmatinase | agmatinium(2+) + H2O -> Putrescine + Urea | cytosol | 3.5.3.11 | WP_000105562.1 or WAW_RS05835 | -
Spermidine:putrescine 4-aminobutyltransferase | Putrescine + Spermidine <-> trimethylenediaminium + Homospermidine | cytosol | - | WAW_RS00455 or WP_000197200.1 | -
Putrescine:putrescine 4-aminobutyltransferase (ammonia-forming) | 2 Putrescine <-> Homospermidine + Ammonium | cytosol | - | WAW_RS00455 or WP_000197200.1 | -
Putrescine Transaminase | 2-Oxoglutarate + Putrescine -> 4-Aminobutanal + L-glutamate | cytosol | 2.6.1.29 | WAW_RS04715 or WP_001297164.1 | -
Arginine racemase | L-arginine <-> D-arginine | cytosol | - | WAW_RS09270 or WAW_RS00890 | -
Arginine succinyltransferase | L-arginine + Succinyl-CoA -> CoA + H+ + N2-Succinyl-L-arginine | cytosol | 2.3.1.109 | WP_000989442.1 or WAW_RS12750 | -
Succinylarginine dihydrolase | 2 H2O + 2 H+ + N2-Succinyl-L-arginine -> CO2 + 2 Ammonium + N2-Succinyl-L-ornithine | cytosol | 2.6.1.69 | WAW_RS12760 or WP_000994978.1 | -
Succinylornithine transaminase | 2-Oxoglutarate + N2-Succinyl-L-ornithine -> L-glutamate + N2-Succinyl-L-glutamate 5-semialdehyde | cytosol | 2.6.1.81 | WAW_RS12745 | -
Succinylglutamic semialdehyde dehydrogenase | H2O + NAD+ + N2-Succinyl-L-glutamate 5-semialdehyde -> 2 H+ + NADH + N2-Succinyl-L-glutamate | cytosol | 1.2.1.71 | WAW_RS12755 | -
Succinylglutamate desuccinylase | H2O + N2-Succinyl-L-glutamate -> L-glutamate + Succinate | cytosol | 3.5.1.96 | (WAW_RS12765 or WP_000368521.1) or (WP_000368521.1 or WAW_RS12765) | -
Carbamate kinase | ATP + CO2 + Ammonium -> ADP + Carbamoyl phosphate + 2 H+ | cytosol | - | WP_000037984.1 or WAW_RS20550 or WAW_RS19655 or WP_000855406.1 or WP_000240546.1 or WP_000661611.1 or WAW_RS01020 | -
N-acetylornithine carbamoyltransferase | N(2)-acetyl-L-ornithine + Carbamoyl phosphate -> N-Acetyl-L-citrulline + phosphate | cytosol | 2.1.3.9 | WP_001088081.1 or WAW_RS05845 or WP_000098592.1 or WAW_RS08515 or WAW_RS01045 or WP_000087294.1 | -
Creatinine iminohydrolase | creatinine + H2O + H+ <-> N-Methylhydantoin + Ammonium | cytosol | - | WP_001176294.1 or WAW_RS14540 | -
L-Erythro-4-Hydroxyglutamate:2-Oxoglutarate Aminotransferase | 2-Oxoglutarate + erythro-4-hydroxy-L-glutamate(1-) -> 4-hydroxy-2-oxoglutarate(2-) + L-glutamate | cytosol | 2.6.1.1 | WP_000462681.1 or WAW_RS17615 | -
2-dehydro-3-deoxy-phosphogluconate aldolase | 4-hydroxy-2-oxoglutarate(2-) <-> glyoxylate + Pyruvate | cytosol | 4.1.2.14 | (WAW_RS12275 and WAW_RS12275) or WAW_RS12275 | -
gamma-glutamyl-gamma aminobutyric acid dehydrogenase | gamma-glutamyl-gamma-butyraldehyde + H2O + NADP+ <-> gamma-glutamyl-gamma aminobutyric acid + 2 H+ + NADPH | cytosol | 1.2.1.- | WP_001289178.1 or WP_000799949.1 or WAW_RS03010 | -
Gamma-glutamyl-gamma aminobutyric acid dehydrogenase, NAD | gamma-glutamyl-gamma-butyraldehyde + H2O + NAD+ <-> gamma-glutamyl-gamma aminobutyric acid + 2 H+ + NADH | cytosol | 1.2.1.- | WP_001289178.1 or WAW_RS03010 or WP_000799949.1 | -
methylthioadenosine nucleosidase | 5-Methylthioadenosine + H2O -> 5-Methylthio-D-ribose + Adenine | cytosol | 3.2.2.16 | WAW_RS21290 and WAW_RS21290 | -
5-methylthioribose kinase | 5-Methylthio-D-ribose + ATP -> 5-Methylthio-5-deoxy-D-ribose 1-phosphate + ADP + H+ | cytosol | 2.7.1.100 | WAW_RS22915 or WP_000132327.1 | -
5-Methylthioribose-1-Phosphate Isomerase | 5-Methylthio-5-deoxy-D-ribose 1-phosphate <-> 5-Methylthio-5-deoxy-D-ribulose 1-phosphate | cytosol | 5.3.1.23 | WP_001022014.1 or WAW_RS22910 | -
L-ProlineNADP+ 5-oxidoreductase | NADP+ + L-proline <-> 1-Pyrroline-5-carboxylate + 2 H+ + NADPH | cytosol | 1.5.1.2 | WP_001331506.1 or WAW_RS20315 | -
L-ProlineNAD+ 5-Oxidoreductase | NAD+ + L-proline -> 1-Pyrroline-5-carboxylate + 2 H+ + NADH | cytosol | 1.5.1.2, 1.5.99.8 | WP_001331506.1 or WAW_RS20315 | -
Proline Dehydrogenase | FAD + L-proline -> 1-Pyrroline-5-carboxylate + FADH2 + H+ | cytosol | 1.5.-.-, 1.5.99.8 | WAW_RS17270 | -
Proline dehydrogenase (trans-4-Hydroxy-L-proline) | trans-4-hydroxy-L-proline + FAD <-> L-1-Pyrroline-3-hydroxy-5-carboxylate + FADH2 + H+ | cytosol | 1.5.99.8 | WAW_RS17270 | -
Glutathionylspermidine amidase | Glutathionylspermidine + H2O -> Reduced glutathione + Spermidine | cytosol | 3.5.1.78 | WAW_RS05190 | -
Glutathionylspermidine synthetase | ATP + Reduced glutathione + Spermidine -> ADP + Glutathionylspermidine + H+ + phosphate | cytosol | 6.3.1.8 | WAW_RS05190 | -
Spermidine acetyltransferase | Acetyl-CoA + Spermidine -> N(1)-acetylspermidinium(2+) + CoA + H+ | cytosol | 2.3.1.57 | WAW_RS13545 or WP_001138584.1 | -
Spermidine acetyltransferase (N8) | Acetyl-CoA + Spermidine -> CoA + H+ + N(8)-acetylspermidinium(2+) | cytosol | 2.3.1.57, 2.6.1.29 | WP_001138584.1 or WAW_RS13545 | -